Cardiolipin Biosynthesis CL(16:1(9Z)/22:5(4Z,7Z,10Z,13Z,16Z)/16:1(9Z)/22:5(4Z,7Z,10Z,13Z,16Z)) (SMP0069256, PW070269)

Organism: Mus musculus
Category: Metabolic

Description:
Cardiolipin (CL) is an important component of the inner mitochondrial membrane where it constitutes about 20% of the total lipid composition. It is essential for the optimal function of numerous enzymes that are involved in mitochondrial energy metabolism (Wikipedia). Cardiolipin biosynthesis occurs mainly in the mitochondria, but there also exists an alternative synthesis route for CDP-diacylglycerol that takes place in the endoplasmic reticulum. This second route may supplement this pathway. All membrane-localized enzymes are coloured dark green in the image. First, dihydroxyacetone phosphate (or glycerone phosphate) from glycolysis is used by the cytosolic enzyme glycerol-3-phosphate dehydrogenase [NAD(+)] to synthesize sn-glycerol 3-phosphate. Second, the mitochondrial outer membrane enzyme glycerol-3-phosphate acyltransferase esterifies an acyl-group to the sn-1 position of sn-glycerol 3-phosphate to form 1-acyl-sn-glycerol 3-phosphate (lysophosphatidic acid or LPA). Third, the enzyme 1-acyl-sn-glycerol-3-phosphate acyltransferase converts LPA into phosphatidic acid (PA or 1,2-diacyl-sn-glycerol 3-phosphate) by esterifying an acyl-group to the sn-2 position of the glycerol backbone. PA is then transferred to the inner mitochondrial membrane to continue cardiolipin synthesis. Fourth, magnesium-dependent phosphatidate cytidylyltransferase catalyzes the conversion of PA into CDP-diacylglycerol. Fifth, CDP-diacylglycerol--glycerol-3-phosphate 3-phosphatidyltransferase synthesizes phosphatidylglycerophosphate (PGP). Sixth, phosphatidylglycerophosphatase and protein-tyrosine phosphatase dephosphorylates PGP to form phosphatidylglycerol (PG). Last, cardiolipin synthase catalyzes the synthesis of cardiolipin by transferring a phosphatidyl group from a second CDP-diacylglycerol to PG. It requires a divalent metal cation cofactor.

Proteins:
Glycerol-3-phosphate acyltransferase 1, mitochondrial (Gpam, Q61586); Phosphatidylglycerophosphatase and protein-tyrosine phosphatase 1 (Ptpmt1, Q66GT5); CDP-diacylglycerol--glycerol-3-phosphate 3-phosphatidyltransferase, mitochondrial (Pgs1, Q8BHF7); Phosphatidate cytidylyltransferase 2 (Cds2, Q99L43); 1-acyl-sn-glycerol-3-phosphate acyltransferase epsilon (Agpat5, Q9D1E8); Cardiolipin synthase (CMP-forming) (Crls1, Q80ZM8); Glycerol-3-phosphate dehydrogenase [NAD(+)], cytoplasmic (Gpd1, P13707)

Metabolites:
CDP-DG(16:1(9Z)/22:5(4Z,7Z,10Z,13Z,16Z)); CL(16:1(9Z)/22:5(4Z,7Z,10Z,13Z,16Z)/16:1(9Z)/22:5(4Z,7Z,10Z,13Z,16Z)); Coenzyme A; Cytidine monophosphate; Cytidine triphosphate; Dihydroxyacetone phosphate; Glycerol 3-phosphate; Hydrogen Ion; LPA(16:1(9Z)/0:0); NAD; NADH; Osbondoyl-CoA; PA(16:1(9Z)/22:5(4Z,7Z,10Z,13Z,16Z)); PG(16:1(9Z)/22:5(4Z,7Z,10Z,13Z,16Z)); PGP(16:1(9Z)/22:5(4Z,7Z,10Z,13Z,16Z)); Palmitoleyl-CoA; Phosphate; Pyrophosphate; Water

Steps:
1. NADH + Dihydroxyacetone phosphate + Hydrogen Ion => NAD + Glycerol 3-phosphate; catalysed by Glycerol-3-phosphate dehydrogenase [NAD(+)], cytoplasmic (Gpd1)
2. Palmitoleyl-CoA + Glycerol 3-phosphate => Coenzyme A + LPA(16:1(9Z)/0:0); catalysed by Glycerol-3-phosphate acyltransferase 1, mitochondrial (Gpam)
3. Osbondoyl-CoA + LPA(16:1(9Z)/0:0) => PA(16:1(9Z)/22:5(4Z,7Z,10Z,13Z,16Z)) + Coenzyme A; catalysed by 1-acyl-sn-glycerol-3-phosphate acyltransferase epsilon (Agpat5)
4. Transport: PA(16:1(9Z)/22:5(4Z,7Z,10Z,13Z,16Z)) [Mitochondrial Outer Membrane] => PA(16:1(9Z)/22:5(4Z,7Z,10Z,13Z,16Z)) [Mitochondrial Inner Membrane]
5. PA(16:1(9Z)/22:5(4Z,7Z,10Z,13Z,16Z)) + Cytidine triphosphate => Pyrophosphate + CDP-DG(16:1(9Z)/22:5(4Z,7Z,10Z,13Z,16Z)); catalysed by Phosphatidate cytidylyltransferase 2 (Cds2); EC 2.7.7.41
6. Glycerol 3-phosphate + CDP-DG(16:1(9Z)/22:5(4Z,7Z,10Z,13Z,16Z)) => Cytidine monophosphate + PGP(16:1(9Z)/22:5(4Z,7Z,10Z,13Z,16Z)); catalysed by CDP-diacylglycerol--glycerol-3-phosphate 3-phosphatidyltransferase, mitochondrial (Pgs1); EC 2.7.8.5
7. PGP(16:1(9Z)/22:5(4Z,7Z,10Z,13Z,16Z)) + Water => PG(16:1(9Z)/22:5(4Z,7Z,10Z,13Z,16Z)) + Phosphate; catalysed by Phosphatidylglycerophosphatase and protein-tyrosine phosphatase 1 (Ptpmt1)
8. PG(16:1(9Z)/22:5(4Z,7Z,10Z,13Z,16Z)) + CDP-DG(16:1(9Z)/22:5(4Z,7Z,10Z,13Z,16Z)) => Cytidine monophosphate + CL(16:1(9Z)/22:5(4Z,7Z,10Z,13Z,16Z)/16:1(9Z)/22:5(4Z,7Z,10Z,13Z,16Z)); catalysed by Cardiolipin synthase (CMP-forming) (Crls1)

Linked pathways:
Glycolysis via Dihydroxyacetone phosphate